E. coli wt5h (JBEI/jqmm): Glycine and Serine Metabolism
Organism: Escherichia coli str. K-12 substr. MG1655
8 reactions and 11 genes.

1. Phosphoglycerate dehydrogenase, EC 1.1.1.95
   3 Phospho D glycerate + Nicotinamide adenine dinucleotide → 3 Phosphohydroxypyruvate + H + Nicotinamide adenine dinucleotide reduced  (cytosol)
   Genes: serA

2. Phosphoserine transaminase, EC 2.6.1.52
   3 Phosphohydroxypyruvate + L Glutamate → 2 Oxoglutarate + O Phospho L serine  (cytosol)
   Genes: serC

3. Phosphoserine phosphatase (L-serine), EC 3.1.3.3
   H2O + O Phospho L serine → Phosphate + L Serine  (cytosol)
   Genes: serB

4. GHMT2
   L Serine + 5 6 7 8 Tetrahydrofolate → Glycine + H2O + 5 10 Methylenetetrahydrofolate  (cytosol)
   Genes: glyA

5. L-serine deaminase, EC 4.3.1.15, 4.3.1.17, 4.3.1.19
   L Serine → Ammonium + Pyruvate  (cytosol)
   Genes: sdaA or sdaB or tnaA or (tdcG and tdcG)

6. D-serine deaminase, EC 4.3.1.18
   D Serine → Ammonium + Pyruvate  (cytosol)
   Genes: dsdA

7. L-threonine dehydrogenase, EC 1.1.1.103
   Nicotinamide adenine dinucleotide + L Threonine → L 2 Amino 3 oxobutanoate + H + Nicotinamide adenine dinucleotide reduced  (cytosol)
   Genes: tdh

8. GLYATi
   L 2 Amino 3 oxobutanoate + Coenzyme A → Acetyl CoA + Glycine  (cytosol)
   Genes: kbl